# Cardiolipin Biosynthesis CL(10:0/15:0/19:0/a-21:0) (SMP0177909)

Organism: Homo sapiens
Category: Metabolic

## Summary
Cardiolipin (CL) is an important component of the inner mitochondrial membrane where it constitutes about 20% of the total lipid composition. It is essential for the optimal function of numerous enzymes that are involved in mitochondrial energy metabolism (Wikipedia). Cardiolipin biosynthesis occurs mainly in the mitochondria, but there also exists an alternative synthesis route for CDP-diacylglycerol that takes place in the endoplasmic reticulum. This second route may supplement this pathway. All membrane-localized enzymes are coloured dark green in the image. First, dihydroxyacetone phosphate (or glycerone phosphate) from glycolysis is used by the cytosolic enzyme glycerol-3-phosphate dehydrogenase [NAD(+)] to synthesize sn-glycerol 3-phosphate. Second, the mitochondrial outer membrane enzyme glycerol-3-phosphate acyltransferase esterifies an acyl-group to the sn-1 position of sn-glycerol 3-phosphate to form 1-acyl-sn-glycerol 3-phosphate (lysophosphatidic acid or LPA). Third, the enzyme 1-acyl-sn-glycerol-3-phosphate acyltransferase converts LPA into phosphatidic acid (PA or 1,2-diacyl-sn-glycerol 3-phosphate) by esterifying an acyl-group to the sn-2 position of the glycerol backbone. PA is then transferred to the inner mitochondrial membrane to continue cardiolipin synthesis. Fourth, magnesium-dependent phosphatidate cytidylyltransferase catalyzes the conversion of PA into CDP-diacylglycerol. Fifth, CDP-diacylglycerol--glycerol-3-phosphate 3-phosphatidyltransferase synthesizes phosphatidylglycerophosphate (PGP). Sixth, phosphatidylglycerophosphatase and protein-tyrosine phosphatase dephosphorylates PGP to form phosphatidylglycerol (PG). Last, cardiolipin synthase catalyzes the synthesis of cardiolipin by transferring a phosphatidyl group from a second CDP-diacylglycerol to PG. It requires a divalent metal cation cofactor.

## References
PMID 16678169, PMID 21173190, PMID 22409430, PMID 18238778, PMID 16460752, PMID 24549054, PMID 7772607, PMID 14702039, PMID 17974005